AGORA 1.03 Eubacterium ramulus ATCC 29099: Vitamin B12 metabolism
Organism: Eubacterium ramulus ATCC 29099
30 reactions and 22 genes.

- ATP + Cobinamide + H+ <=> Adenosyl cobinamide + triphosphate(5-) in the cytosol. Cobinamide adenyltransferase (EC 2.5.1.17), encoded by g.208433.CDS.1934 or g.208433.CDS.1016.
- adenosyl-cobyric acid + 1-Aminopropan-2-ol <=> Adenosyl cobinamide + H2O in the cytosol. adenosylcobinamide amidohydrolase, encoded by g.208433.CDS.1747.
- Adenosyl cobinamide + ATP => Adenosyl cobinamide phosphate + ADP + H+ in the cytosol. Adenosyl cobinamide kinase (EC 2.7.1.156), encoded by g.208433.CDS.2844.
- Adenosyl cobinamide phosphate + GTP + H+ => Adenosine-GDP-cobinamide + Diphosphate in the cytosol. Adenosyl cobinamide phosphate guanyltransferase (EC 2.7.7.62), encoded by g.208433.CDS.2844.
- Adenosine-GDP-cobinamide + N1-(alpha-D-ribosyl)-5,6-dimethylbenzimidazole => Adenosylcobalamin + GMP + H+ in the cytosol. Adenosylcobalamin 5-phosphate synthase (EC 2.7.8.26), encoded by g.208433.CDS.2105.
- ATP + Cob(I)alamin + H+ <=> Adenosylcobalamin + triphosphate(5-) in the cytosol. cob(I)alamin adenosyltransferase (EC 2.5.1.17), encoded by g.208433.CDS.1934 or g.208433.CDS.1016.
- Adenosyl cobinamide + GTP => Adenosyl cobinamide phosphate + GDP + H+ in the cytosol. Adenosyl cobinamide kinase (GTP), encoded by g.208433.CDS.2844.
- 2 S-Adenosyl-L-methionine + cobalt-dihydro-precorrin 6 => 2 S-Adenosyl-L-homocysteine + CO2 + cobalt-precorrin 8 + H+ in the cytosol. precorrin-6Y C5,15-methyltransferase (decarboxylating) (EC 2.1.1.132), encoded by g.208433.CDS.2635 or g.208433.CDS.2941.
- cobalt-precorrin 8 <=> Cobyrinate in the cytosol. precorrin-8X methylmutase (EC 5.4.99.60), encoded by g.208433.CDS.2655.
- 2 ATP + Cobyrinate + 2 L-glutamine + H2O => 2 ADP + Cob(II)yrinate a,c diamide + 2 L-glutamate(1-) + H+ + Diphosphate in the cytosol. Cob(II)yrinate a,c-diamide synthase (glutamine-hydrolysing), encoded by g.208433.CDS.2067.
- ATP + Cob(I)yrinate a,c diamide + H+ => Adenosyl cobyrinate diamide + triphosphate(5-) in the cytosol. cob(I)yrinic acid a,c-diamide adenosyltransferase (EC 2.5.1.17), encoded by g.208433.CDS.1934 or g.208433.CDS.1016.
- Adenosyl cobyrinate diamide + 4 ATP + 4 L-glutamine + 4 H2O => adenosyl-cobyric acid + 4 ADP + 4 L-glutamate(1-) + 4 H+ + 4 phosphate in the cytosol. adenosylcobyric acid synthase (glutamine-hydrolysing) (EC 6.3.5.10), encoded by g.208433.CDS.2310.
- adenosyl-cobyric acid + 1-Aminopropan-2-ol + ATP => Adenosyl cobinamide + ADP + H+ + phosphate in the cytosol. adenosylcobinamide-phosphate synthase (EC 6.3.1.10), encoded by g.208433.CDS.2929.
- adenosyl-cobyric acid + D-1-Aminopropan-2-ol O-phosphate + ATP => Adenosyl cobinamide phosphate + ADP + H+ + phosphate in the cytosol. adenosylcobinamide-phosphate synthase (EC 6.3.1.10), encoded by g.208433.CDS.2929.
- S-Adenosyl-L-methionine + Precorrin 3B => S-Adenosyl-L-homocysteine + 3 H+ + Precorrin 4 in the cytosol. precorrin-3B C17-methyltransferase (EC 2.1.1.131), encoded by g.208433.CDS.2254.
- S-Adenosyl-L-methionine + Precorrin 4 => S-Adenosyl-L-homocysteine + H+ + Precorrin 5 in the cytosol. precorrin-4 C11-methyltransferase (EC 2.1.1.133), encoded by g.208433.CDS.2902.
- 2 S-Adenosyl-L-methionine + Precorrin 6B => 2 S-Adenosyl-L-homocysteine + CO2 + 2 H+ + Precorrin 8 in the cytosol. precorrin-6Y C5,15-methyltransferase (decarboxylating) (EC 2.1.1.132), encoded by g.208433.CDS.2941 or (g.208433.CDS.2635 or g.208433.CDS.2941).
- H+ + Precorrin 8 => Hydrogenobyrinate in the cytosol. precorrin-8X methylmutase (EC 5.4.99.61), encoded by g.208433.CDS.2655.
- 2 ATP + 2 L-glutamine + H2O + Hydrogenobyrinate => 2 ADP + 2 L-glutamate(1-) + H+ + Hydrogenobyrinate a,c diamide + Diphosphate in the cytosol. Hydrogenobyrinate  <=> Hydrogenobyrinate a,c diamide, encoded by g.208433.CDS.2067.
- N1-(5-Phospho-alpha-D-ribosyl)-5,6-dimethylbenzimidazole + H2O => phosphate + N1-(alpha-D-ribosyl)-5,6-dimethylbenzimidazole in the cytosol. alpha-ribazole 5-phosphate phosphatase (EC 3.1.3.73), encoded by g.208433.CDS.811.
- H+ + L-Threonine O-3-phosphate => D-1-Aminopropan-2-ol O-phosphate + CO2 in the cytosol. threonine-phosphate decarboxylase, encoded by g.208433.CDS.2827.
- 2 S-Adenosyl-L-methionine + Uroporphyrinogen III => 2 S-Adenosyl-L-homocysteine + dihydrosirohydrochlorin + H+ in the cytosol. uroporphyrinogen methyltransferase (EC 2.1.1.107), encoded by g.208433.CDS.2353 or g.208433.CDS.2596.
- S-Adenosyl-L-methionine + dihydrosirohydrochlorin => S-Adenosyl-L-homocysteine + H+ + Precorrin 3 A in the cytosol. precorrin-2 C20-methyltransferase (EC 2.1.1.130), encoded by g.208433.CDS.2124.
- dihydrosirohydrochlorin + NAD+ => H+ + NADH + sirohydrochlorin in the cytosol. sirohydrochlorin dehydrogenase (NAD) (EC 1.3.1.76), encoded by (g.208433.CDS.2353 or g.208433.CDS.2596) or g.208433.CDS.2353.
- Co2+ + sirohydrochlorin => cobalt-precorrin 2 + H+ in the cytosol. sirohydrochlorin cobaltochelatase, irreversible, encoded by g.208433.CDS.1111 or g.208433.CDS.1524 or g.208433.CDS.1832.
- S-Adenosyl-L-methionine + cobalt-precorrin 2 => S-Adenosyl-L-homocysteine + cobalt-precorrin 3 + H+ in the cytosol. precorrin-2 C20-methyltransferase (EC 2.1.1.151), encoded by g.208433.CDS.2124.
- S-Adenosyl-L-methionine + cobalt-precorrin 3 => S-Adenosyl-L-homocysteine + cobalt-precorrin 4 in the cytosol. precorrin-3B C17-methyltransferase (EC 2.1.1.131), encoded by g.208433.CDS.2254.
- S-Adenosyl-L-methionine + cobalt-precorrin 4 => S-Adenosyl-L-homocysteine + cobalt-precorrin 5 + H+ in the cytosol. precorrin-4 C11-methyltransferase (EC 2.1.1.133), encoded by g.208433.CDS.2902.
- S-Adenosyl-L-methionine + cobalt-precorrin 5 + H2O => acetaldehyde + S-Adenosyl-L-homocysteine + cobalt-precorrin 6 + H+ in the cytosol. precorrin-5 C1-methyltransferase (EC 2.1.1.-), encoded by g.208433.CDS.2787.
- Fe2+ + sirohydrochlorin => 3 H+ + Siroheme in the cytosol. sirohydrochlorin ferrochelatase (EC 4.99.1.4), encoded by g.208433.CDS.2353.